One subsystem of filtered-Reactions.tbl (DriesClose/Validation-PaRMMoSaHN), a genome-scale metabolic model of an organism or community that the file does not name: 11 reactions and 3 genes.

reaction | equation | compartment | EC | gene rule | PMID
2-phospho-D-glycerate hydro-lyase (phosphoenolpyruvate-forming) | 2-Phospho-D-glycerate ⇌ H2O + Phosphoenolpyruvate | cytosol | 4.2.1.11 | NOEMGP_00515 | -
ATP:pyruvate 2-O-phosphotransferase | H+ + ADP + Phosphoenolpyruvate → Pyruvate + ATP | cytosol | 2.7.1.40 | NOEMGP_21165 | -
GTP:pyruvate 2-O-phosphotransferase | H+ + Phosphoenolpyruvate + GDP → Pyruvate + GTP | cytosol | 2.7.1.40 | NOEMGP_21165 | -
CTP:pyruvate 2-O-phosphotransferase | H+ + Phosphoenolpyruvate + CDP → Pyruvate + CTP | cytosol | 2.7.1.40 | NOEMGP_21165 | -
UTP:pyruvate 2-O-phosphotransferase | H+ + UDP + Phosphoenolpyruvate → Pyruvate + UTP | cytosol | 2.7.1.40 | NOEMGP_21165 | -
ITP:pyruvate 2-O-phosphotransferase | H+ + Phosphoenolpyruvate + IDP → Pyruvate + ITP | cytosol | 2.7.1.40 | NOEMGP_21165 | -
dATP:pyruvate 2-O-phosphotransferase | H+ + Phosphoenolpyruvate + dADP → Pyruvate + dATP | cytosol | 2.7.1.40 | NOEMGP_21165 | -
dGTP:pyruvate 2-O-phosphotransferase | H+ + Phosphoenolpyruvate + dGDP → Pyruvate + dGTP | cytosol | 2.7.1.40 | NOEMGP_21165 | -
NTP:pyruvate O2-phosphotransferase | H+ + Phosphoenolpyruvate + NDP → Pyruvate + NTP | cytosol | 2.7.1.40 | NOEMGP_21165 | -
2-Phospho-D-glycerate 2,3-phosphomutase | 2-Phospho-D-glycerate ⇌ 3-Phosphoglycerate | cytosol | 5.4.2.12 | NOEMGP_21575 | -
3-Phospho-D-erythronate hydro-lyase | 3-Phospho-D-erythronate ⇌ H2O + Phosphoenol-4-deoxy-3-tetrulosonate | cytosol | 4.2.1.11 | NOEMGP_00515 | -

Genes: NOEMGP_21165, NOEMGP_00515, NOEMGP_21575

Subsystem: Entner-Doudoroff pathway III (semi-phosphorylative)